Cardiolipin Biosynthesis CL(22:0/22:0/22:1(13Z)/22:1(13Z)) (SMP0100043, PW101066)

Organism: Drosophila melanogaster
Category: Metabolite Pathway / Metabolic

Summary:
Cardiolipin (CL) is an important component of the inner mitochondrial membrane where it constitutes about 20% of the total lipid composition. It is essential for the optimal function of numerous enzymes that are involved in mitochondrial energy metabolism (Wikipedia). Cardiolipin biosynthesis occurs mainly in the mitochondria, but there also exists an alternative synthesis route for CDP-diacylglycerol that takes place in the endoplasmic reticulum. This second route may supplement this pathway. All membrane-localized enzymes are coloured dark green in the image. First, dihydroxyacetone phosphate (or glycerone phosphate) from glycolysis is used by the cytosolic enzyme glycerol-3-phosphate dehydrogenase [NAD(+)] to synthesize sn-glycerol 3-phosphate. Second, the mitochondrial outer membrane enzyme glycerol-3-phosphate acyltransferase esterifies an acyl-group to the sn-1 position of sn-glycerol 3-phosphate to form 1-acyl-sn-glycerol 3-phosphate (lysophosphatidic acid or LPA). Third, the enzyme 1-acyl-sn-glycerol-3-phosphate acyltransferase converts LPA into phosphatidic acid (PA or 1,2-diacyl-sn-glycerol 3-phosphate) by esterifying an acyl-group to the sn-2 position of the glycerol backbone. PA is then transferred to the inner mitochondrial membrane to continue cardiolipin synthesis. Fourth, magnesium-dependent phosphatidate cytidylyltransferase catalyzes the conversion of PA into CDP-diacylglycerol. Fifth, CDP-diacylglycerol--glycerol-3-phosphate 3-phosphatidyltransferase synthesizes phosphatidylglycerophosphate (PGP). Sixth, phosphatidylglycerophosphatase and protein-tyrosine phosphatase dephosphorylates PGP to form phosphatidylglycerol (PG). Last, cardiolipin synthase catalyzes the synthesis of cardiolipin by transferring a phosphatidyl group from a second CDP-diacylglycerol to PG. It requires a divalent metal cation cofactor.

Reactions:
1. NADH + Dihydroxyacetone phosphate + Hydrogen Ion => NAD + Glycerol 3-phosphate; catalyst: Glycerol-3-phosphate dehydrogenase [NAD(+)], cytoplasmic (Gpdh)
2. Docosanoyl-CoA + Glycerol 3-phosphate => Coenzyme A + LPA(22:0/0:0); catalyst: BcDNA.GH07066 (mino)
3. Docosanoyl-CoA + LPA(22:0/0:0) => PA(22:0/22:0) + Coenzyme A; catalyst: 1-acyl-sn-glycerol-3-phosphate acyltransferase (Agpat1)
4. Transport: PA(22:0/22:0) [Mitochondrial Outer Membrane] => PA(22:0/22:0) [Mitochondrial Inner Membrane]
5. PA(22:0/22:0) + Cytidine triphosphate => Pyrophosphate + CDP-DG(22:0/22:0); catalyst: Phosphatidate cytidylyltransferase (CdsA-RA); EC 2.7.7.41
6. Glycerol 3-phosphate + CDP-DG(22:0/22:0) => Cytidine monophosphate + PGP(22:0/22:0); catalyst: CDP-diacylglycerol--glycerol-3-phosphate 3-phosphatidyltransferase (PL D); EC 2.7.8.5
7. Water + PGP(22:0/22:0) => PG(22:0/22:0) + Phosphate; catalyst: Phosphatidylglycerophosphatase and protein-tyrosine phosphatase 1 (PTPMT1)
8. CDP-DG(22:1(13Z)/22:1(13Z)) + PG(22:0/22:0) => CL(22:0/22:0/22:1(13Z)/22:1(13Z)) + Cytidine monophosphate; catalyst: Probable cardiolipin synthase (CMP-forming) (CLS)

Linked pathways:
Glycolysis via Dihydroxyacetone phosphate

Proteins:
Phosphatidate cytidylyltransferase (CdsA-RA, B6IDT4); BcDNA.GH07066 (mino, Q9Y137); 1-acyl-sn-glycerol-3-phosphate acyltransferase (Agpat1, Q9VYJ4); Glycerol-3-phosphate dehydrogenase [NAD(+)], cytoplasmic (Gpdh, Q9VML0); CDP-diacylglycerol--glycerol-3-phosphate 3-phosphatidyltransferase (PL D, Q9VE36); Phosphatidylglycerophosphatase and protein-tyrosine phosphatase 1 (PTPMT1, Q9VCI6); Probable cardiolipin synthase (CMP-forming) (CLS, Q9VBN4)

Metabolites:
CDP-DG(22:0/22:0); CDP-DG(22:1(13Z)/22:1(13Z)); CL(22:0/22:0/22:1(13Z)/22:1(13Z)); Coenzyme A; Cytidine monophosphate; Cytidine triphosphate; Dihydroxyacetone phosphate; Docosanoyl-CoA; Glycerol 3-phosphate; Hydrogen Ion; LPA(22:0/0:0); NAD; NADH; PA(22:0/22:0); PG(22:0/22:0); PGP(22:0/22:0); Phosphate; Pyrophosphate; Water

References:
PMID 21676256, PMID 22409430, PMID 21985965, PMID 10731132, PMID 12537568, PMID 12537572